Cardiolipin Biosynthesis CL(a-13:0/i-24:0/i-16:0/a-17:0) (SMP0048982, PW049890)

Organism: Homo sapiens
Category: Disease

Reactions and transport:
1. NADH + Dihydroxyacetone phosphate + Hydrogen Ion => NAD + Glycerol 3-phosphate; enzyme: Glycerol-3-phosphate dehydrogenase [NAD(+)], cytoplasmic (GPD1)
2. Anteisotridecanoyl-CoA + Glycerol 3-phosphate => Coenzyme A + LPA(a-13:0/0:0); enzyme: Glycerol-3-phosphate acyltransferase 1, mitochondrial (GPAM)
3. Isotetracosanoyl-CoA + LPA(a-13:0/0:0) => Coenzyme A + PA(a-13:0/i-24:0); enzyme: 1-acyl-sn-glycerol-3-phosphate acyltransferase epsilon (AGPAT5)
4. PA(a-13:0/i-24:0) + Cytidine triphosphate => CDP-DG(a-13:0/i-24:0) + Pyrophosphate; enzyme: Phosphatidate cytidylyltransferase 2 (CDS2); EC 2.7.7.41
5. CDP-DG(a-13:0/i-24:0) + Glycerol 3-phosphate => Cytidine monophosphate + PGP(a-13:0/i-24:0); enzyme: CDP-diacylglycerol--glycerol-3-phosphate 3-phosphatidyltransferase, mitochondrial (PGS1); EC 2.7.8.5
6. Water + PGP(a-13:0/i-24:0) => PG(a-13:0/i-24:0) + Phosphate; enzyme: Phosphatidylglycerophosphatase and protein-tyrosine phosphatase 1 (PTPMT1)
7. PG(a-13:0/i-24:0) + CDP-DG(i-16:0/a-17:0) => Cytidine monophosphate + CL(a-13:0/i-24:0/i-16:0/a-17:0); enzyme: Cardiolipin synthase (CRLS1)

Linked pathways:
Glycolysis via Dihydroxyacetone phosphate

Proteins:
Phosphatidate cytidylyltransferase 2 (CDS2, O95674); Cardiolipin synthase (CRLS1, Q9UJA2); CDP-diacylglycerol--glycerol-3-phosphate 3-phosphatidyltransferase, mitochondrial (PGS1, Q32NB8); Glycerol-3-phosphate acyltransferase 1, mitochondrial (GPAM, Q9HCL2); Glycerol-3-phosphate dehydrogenase [NAD(+)], cytoplasmic (GPD1, P21695); Phosphatidylglycerophosphatase and protein-tyrosine phosphatase 1 (PTPMT1, Q8WUK0); 1-acyl-sn-glycerol-3-phosphate acyltransferase epsilon (AGPAT5, Q9NUQ2)

Metabolites:
Anteisotridecanoyl-CoA; CDP-DG(a-13:0/i-24:0); CDP-DG(i-16:0/a-17:0); CL(a-13:0/i-24:0/i-16:0/a-17:0); Coenzyme A; Cytidine monophosphate; Cytidine triphosphate; Dihydroxyacetone phosphate; Glycerol 3-phosphate; Hydrogen Ion; Isotetracosanoyl-CoA; LPA(a-13:0/0:0); NAD; NADH; PA(a-13:0/i-24:0); PG(a-13:0/i-24:0); PGP(a-13:0/i-24:0); Phosphate; Pyrophosphate; Water

Description:
Cardiolipin (CL) is an important component of the inner mitochondrial membrane where it constitutes about 20% of the total lipid composition. It is essential for the optimal function of numerous enzymes that are involved in mitochondrial energy metabolism. (Wikipedia) Cardiolipin biosynthesis occurs mainly in the mitochondria, but there also exists an alternative synthesis route for CDP-diacylglycerol that takes place in the endoplasmic reticulum. This second route may supplement this pathway. All membrane-localized enzymes are coloured dark green in the image. First, dihydroxyacetone phosphate (or glycerone phosphate) from glycolysis is used by the cytosolic enzyme glycerol-3-phosphate dehydrogenase [NAD(+)] to synthesize sn-glycerol 3-phosphate. Second, the mitochondrial outer membrane enzyme glycerol-3-phosphate acyltransferase esterifies an acyl-group to the sn-1 position of sn-glycerol 3-phosphate to form 1-acyl-sn-glycerol 3-phosphate (lysophosphatidic acid or LPA). Third, the enzyme 1-acyl-sn-glycerol-3-phosphate acyltransferase converts LPA into phosphatidic acid (PA or 1,2-diacyl-sn-glycerol 3-phosphate) by esterifying an acyl-group to the sn-2 position of the glycerol backbone. PA is then transferred to the inner mitochondrial membrane to continue cardiolipin synthesis. Fourth, magnesium-dependent phosphatidate cytidylyltransferase catalyzes the conversion of PA into CDP-diacylglycerol. Fifth, CDP-diacylglycerol--glycerol-3-phosphate 3-phosphatidyltransferase synthesizes phosphatidylglycerophosphate (PGP). Sixth, phosphatidylglycerophosphatase and protein-tyrosine phosphatase dephosphorylates PGP to form phosphatidylglycerol (PG). Last, cardiolipin synthase catalyzes the synthesis of cardiolipin by transferring a phosphatidyl group from a second CDP-diacylglycerol to PG. It requires a divalent metal cation cofactor. Newly synthesized cardiolipins undergo remodeling, a process carried out by the enzyme tafazzin. A mutated tafazzin gene disrupts this post-synthetic remodeling and causes Barth syndrome (BTHS), an X-linked human disease (PMID: 16973164). BTHS patients seem to lack acyl specificity and consequently, many potential cardiolipin species can exist (PMID: 16226238).

References:
PMID 16678169, PMID 21173190, PMID 22409430, PMID 18238778, PMID 16460752, PMID 24549054, PMID 7772607, PMID 14702039, PMID 17974005